Methane metabolism in Mycobacterium tuberculosis H37Rv
Subsystem of Published model iNJ661, a genome-scale metabolic model of Mycobacterium tuberculosis H37Rv. It holds 1 reaction and 2 genes.
The model file names no subsystems; reactions are grouped by the subsystem or pathway that their identifiers have in BiGG, VMH, KEGG or MetaCyc, so a group may be only a fragment of its pathway.

reaction | equation | compartment | EC | gene rule | PMID
formate dehydrogenase | Formate + NAD+ => CO2 + NADH | cytosol | 1.2.1.2 | fdhD [Rv2899c] and fdhF [Rv2900c] | -